One subsystem of KBase model GCF_000219805.1, a genome-scale metabolic model of Weissella koreensis KACC 15510: 9 reactions.
The model file names no subsystems; reactions are grouped by the subsystem or pathway that their identifiers have in BiGG, VMH, KEGG or MetaCyc, so a group may be only a fragment of its pathway.

reaction | equation | compartment | EC | gene rule | PMID
1-(5-phospho-D-ribosyl)-ATP:diphosphate phospho-alpha-D-ribosyl-transferase | ATP + PRPP → PPi + H+ + Phosphoribosyl-ATP | cytosol | 2.4.2.17 | - | -
Phosphoribosyl-ATP pyrophosphohydrolase | H2O + Phosphoribosyl-ATP → PPi + 2 H+ + Phosphoribosyl-AMP | cytosol | 3.6.1.31 | - | -
1-(5-phospho-D-ribosyl)-AMP 1,6-hydrolase | H2O + Phosphoribosyl-AMP → phosphoribosylformiminoaicar-phosphate | cytosol | 3.5.4.19 | - | -
N-(5'-Phospho-D-ribosylformimino)-5-amino-1- (5''-phospho-D-ribosyl)-4-imidazolecarboxamide ketol-isomerase | H+ + phosphoribosylformiminoaicar-phosphate → phosphoribulosylformimino-AICAR-phosphate | cytosol | 5.3.1.16 | - | -
Imidazole-glycerol-3-phosphate synthase | L-Glutamine + phosphoribulosylformimino-AICAR-phosphate → L-Glutamate + 2 H+ + D-erythro-imidazol-glycerol-phosphate + AICAR | cytosol | 2.4.2.-, 4.1.3.-, 4.3.2.10 | - | -
5-Amino-2-oxopentanoate:2-oxoglutarate aminotransferase | L-Glutamate + imidazole acetol-phosphate → 2-Oxoglutarate + L-histidinol-phosphate | cytosol | 2.6.1.9 | - | -
L-Histidinol-phosphate phosphohydrolase | H2O + L-histidinol-phosphate → Phosphate + L-Histidinol | cytosol | 3.1.3.15 | - | -
L-Histidinol:NAD+ oxidoreductase | H2O + 2 NAD + L-Histidinol → 2 NADH + 3 H+ + L-Histidine | cytosol | 1.1.1.23 | - | -
D-erythro-1-(Imidazol-4-yl)glycerol 3-phosphate hydro-lyase | D-erythro-imidazol-glycerol-phosphate → H2O + imidazole acetol-phosphate | cytosol | 4.2.1.19 | - | -

Subsystem: Histidine metabolism